Reactions with no subsystem in Hoylesella oralis ATCC 33269
Subsystem of 873533.3 (emmamglass/ProbioticsAndWomensHealth), a genome-scale metabolic model of Hoylesella oralis ATCC 33269. It holds 100 reactions and 107 genes.
Gene identifiers with a prefix, such as gfo:GFO_2283, appear to be sequence matches in KEGG and can belong to other species.

1. CTP:tRNA cytidylyltransferase, EC 2.7.7.72
   tRNA with a 3' cytidine + CTP ⇌ tRNA with a 3' CC + PPi + H+  (cytosol)
   Genes: gfo:GFO_2283 or jda:BW727_100661

2. ATP:tRNA adenylyltransferase, EC 2.7.7.72
   tRNA with a 3' CC + ATP ⇌ PPi + tRNA with a 3' CCA end + H+  (cytosol)
   Genes: gfo:GFO_2283 or jda:BW727_100661

3. N-Acetylmuramoyl-Ala amidohydrolase, EC 3.5.1.28
   N-Acetylmuramoyl-Ala + H2O ⇌ N-Acetyl-D-muramoate + L-Alanine  (cytosol)
   Genes: pro:HMPREF0669_01527 or pek:FFJ24_018405 or poc:NCTC13071_00118 or asf:SFBM_0237 or kzo:NCTC404_02059 or lys:LBYS11_15145 or ssr:SALIVB_1124 or lbh:Lbuc_2119 or roc:HF520_02550

4. Protein biosynthesis
   0.25 L-Proline + 0.5 L-Alanine + 0.25 L-Arginine + 0.5 L-Asparagine + 0.5 L-Aspartate + 0.05 L-Cysteine + 0.25 L-Glutamine + 0.5 L-Glutamate + 0.5 Glycine + 0.05 L-Histidine + 0.5 L-Isoleucine + 0.5 L-Leucine + 0.5 L-Lysine + 0.25 L-Methionine + 0.5 L-Phenylalanine + 0.5 L-Serine + 0.5 L-Threonine + 0.05 L-Tryptophan + 0.25 L-Tyrosine + 0.5 L-Valine + H2O + 20 ATP → Protein biosynthesis + 20 ADP + 20 Phosphate  (cytosol)

5. Biomass Reaction
   0.4 Protein biosynthesis + 0.15 RNA transcription + 0.05 DNA replication + 0.05 Lipid + 0.2 Cell Wall polymer + 0.2 Cofactor Pool + 20 H2O + 20 ATP → Biomass + 20 ADP + 20 Phosphate  (cytosol)

6. Melibiose Galactohydrolase (Glc-A)
   H2O + Melibiose ⇌ Galactose + ALPHA-D-GLUCOSE  (cytosol)
   Genes: bxy:BXY_26070 or mrub:DEO27_002540

7. B-Galactosidase, EC 3.2.1.108, 3.2.1.23
   D-Glucose + Galactose → LACT + H2O  (cytosol)
   Genes: pdt:Prede_0791 or lacs:H4075_15315 or cce:Ccel_1239 or peo:AS203_11260 or alus:STSP2_02529 or lrs:PX52LOC_03356 or tsc:TSC_c19250 or fls:GLV81_10835 or paee:R70331_08055

8. 4-O-beta-D-mannopyranosyl-D-glucopyranose:phosphate alpha-D-mannosyltransferase, EC 2.4.1.281
   D-Mannose1-phosphate + ALPHA-D-GLUCOSE → (Glc)1 (Man)1 + Phosphate  (cytosol)
   Genes: arac:E0W69_014615

9. Pled, EC 2.7.7.65
   2 GTP ⇌ cdiGMP + 2 PPi + 2 H+  (cytosol)
   Genes: mpy:Mpsy_1340 or chit:FW415_19480 or tjr:TherJR_1765 or caby:Cabys_1654 or pek:FFJ24_001360 or gsb:GSUB_10625 or nko:Niako_1300

10. Phosphodiesterase (Misleading), EC 3.1.4.52
   H2O + cdiGMP ⇌ 5'-Phosphoguanylyl(3'->5')guanosine + H+  (cytosol)
   Genes: vcl:VCLMA_A1440 or vqi:CCZ37_04540

11. glutathione-disulfide reductase, EC 1.8.1.7
   NADH + H+ + Oxidized glutathione ⇌ NAD + 2 GSH  (cytosol)
   Genes: llm:llmg_2331

12. O3-Acetyl-L-serine acetate-lyase (adding hydrogen sulfide), EC 2.5.1.47, 2.5.1.49
   H2S2O3 + O-Acetyl-L-serine + trdrd ⇌ Sulfite + L-Cysteine + Acetate + H+ + trdox  (cytosol)
   Genes: peo:AS203_01370 or pdt:Prede_0975 or pfla:Pflav_073950 or pdi:BDI_2552

13. Hydrogen Sulfide Nadp Oxidoreductase
   3 H2O + NADP + H2S ⇌ NADPH + 5 H+ + Sulfite  (cytosol)
   Genes: roo:G5S37_05320 or rpc:RPC_0660

14. Alpha-Amylase, Amy3, Putative / 1,4-Alpha-D-Glucan Glucanohydrolase, Putative, EC 3.2.1.1
   Starch ⇌ Dextrin  (cytosol)
   Genes: peo:AS203_02235 or gct:GC56T3_2854 or pmz:HMPREF0659_A5162 or pje:CRM71_00720 or poc:NCTC13071_01995

15. 4-(phosphonooxy)threonine:NAD oxidoreductase, EC 1.1.1.262
   NAD + 4-(Phosphonooxy)-threonine → NADH + CO2 + 3-Amino-2-oxopropyl phosphate  (cytosol)
   Genes: pro:HMPREF0669_00511 or rhj:HZY79_12550

16. ATP:adenylylsulfate 3'-phosphotransferase, EC 2.7.1.25
   ATP + Adenylylselenate ⇌ 3'-Phosphoadenylylselenate + ADP + H+  (cytosol)
   Genes: gur:Gura_3828 or kna:B0W47_02390 or lagg:B0E33_03325 or bob:GN304_01215 or alus:STSP2_00020

17. 3'(2'),5'-BISPHOSPHATE-NUCLEOTIDASE-RXN, EC 3.1.3.7
   H2O + Adenosine 3-5-bisphosphate → Phosphate + AMP  (cytosol)
   Genes: kst:KSMBR1_2007 or dat:HRM2_10850 or peo:AS203_08690

18. 2-oxoglutarate synthase, EC 1.2.7.3
   Succinyl-CoA + Reducedferredoxin + CO2 + H+ ⇌ Oxidizedferredoxin + CoA + 2-Oxoglutarate  (cytosol)
   Genes: pfus:ADJ77_03655 or thq:T2812B_05380 or pit:PIN17_A0728 or pdn:HMPREF9137_1429 or pje:CRM71_05370 or pdn:HMPREF9137_1431 or meg:DKB62_07955 or pit:PIN17_A0727

19. (FeFe)-hydrogenase, EC 1.12.7.2, 1.12.99.-
   2 H+ + 2 Reducedferredoxin ⇌ H2 + 2 Oxidizedferredoxin  (cytosol)
   Genes: vai:BU251_04515 or atm:ANT_22050

20. rxn41598_c, EC 1.18.6.2
   12 Reduced-ferredoxins + 40 H2O + 40 ATP + N2 ⇌ 12 Oxidized-ferredoxins + 40 ADP + 40 Phosphate + 2 NH3 + 26 H+ + 3 H2  (cytosol)

21. nitrogenase
   8 ferredoxin (reduced) 2[4Fe-4S] + 32 H2O + 32 ATP + N2 ⇌ 8 ferredoxin (oxidized) 2[4Fe-4S] + 32 ADP + 32 Phosphate + 2 NH3 + 22 H+ + H2  (cytosol)

22. 1,2-Dihydroxy-1,2-dihydrophenylacetyl-CoA Hydratase/Isomerase/Ketothiolase complex
   1,2-Dihydroxy-1,2-dihydrophenylacetyl-CoA + 2 H2O + CoA ⇌ Acetyl-CoA + H+ + (3S)-3-Hydroxyadipyl-CoA + H2  (cytosol)

23. B-Ketoacyl Synthetase (Palmitate, N-C16:0)
   14 NADPH + Acetyl-CoA + 20 H+ + 7 Malonyl-CoA → 6 H2O + 14 NADP + 8 CoA + 7 CO2 + Palmitate  (cytosol)

24. Lysophospholipase L2 (2-acylglycerophosphotidate, n-C16:0), EC 3.1.1.5
   2-hexadecanoyl-sn-glycerol 3-phosphate + H2O ⇌ 2 H+ + Glycerol-3-phosphate + Palmitate  (cytosol)

25. Phosphatidylglycerol synthase (n-C14:0), EC 2.7.8.5
   CDP-1,2-ditetradecanoylglycerol + Glycerol-3-phosphate ⇌ Phosphatidylglycerophosphate ditetradecanoyl + CMP  (cytosol)

26. Lipid composition
   0.005 Phosphatidylglycerophosphate dihexadecanoyl + 0.005 Diglucosyl-1,2 dipalmitoylglycerol + 0.005 Diglucosyl-1,2 dimyristoylglycerol + 0.005 Monoglucosyl-1,2 dipalmitoylglycerol + 0.005 Monoglucosyl-1,2 dimyristoylglycerol + 0.005 Phosphatidylglycerophosphate ditetradecanoyl + 0.005 Phosphatidylglycerol dioctadecanoyl → Lipid  (cytosol)

27. Phosphatidylglycerol synthase (n-C16:0), EC 2.7.8.5
   CDP-1,2-dihexadecanoylglycerol + Glycerol-3-phosphate ⇌ CMP + Phosphatidylglycerophosphate dihexadecanoyl  (cytosol)

28. Lysophospholipase L2 (2-acylglycerophosphotidate, n-C14:0), EC 3.1.1.5
   2-tetradecanoyl-sn-glycerol 3-phosphate + H2O ⇌ Myristic acid + 2 H+ + Glycerol-3-phosphate  (cytosol)

29. Lysophospholipase L2 (2-acylglycerophosphotidate, n-C18:0), EC 3.1.1.5
   H2O + 2-octadecanoyl-sn-glycerol 3-phosphate ⇌ 2 H+ + Glycerol-3-phosphate + ocdca  (cytosol)

30. Phospholipase A1 (phosphatidate, n-C18:0) (periplasm), EC 3.1.1.32
   1,2-dioctadecanoyl-sn-glycerol 3-phosphate + H2O ⇌ ocdca + 2-octadecanoyl-sn-glycerol 3-phosphate + H+  (cytosol)

31. Phospholipase A1 (phosphatidate, n-C14:0) (periplasm), EC 3.1.1.32
   H2O + 1,2-ditetradecanoyl-sn-glycerol 3-phosphate ⇌ H+ + Myristic acid + 2-tetradecanoyl-sn-glycerol 3-phosphate  (cytosol)

32. Phospholipase A1 (phosphatidate, n-C16:0) (periplasm), EC 3.1.1.32
   H2O + 1,2-dihexadecanoyl-sn-glycerol 3-phosphate ⇌ H+ + Palmitate + 2-hexadecanoyl-sn-glycerol 3-phosphate  (cytosol)

33. Fatty acid oxidation (Dodecanoate, Lauric Acid, C12:0)
   5 NADH + PPi + AMP + 6 Acetyl-CoA + 6 H+ + 5 FADH2 → 5 H2O + ATP + 5 NAD + 6 CoA + 5 FAD + ddca  (cytosol)

34. fatty acid synthase (n-C8:0), lumped reaction
   6 NADPH + Acetyl-CoA + 8 H+ + 3 Malonyl-CoA → 2 H2O + 6 NADP + 4 CoA + 3 CO2 + octanoate  (cytosol)

35. B-Ketoacyl Synthetase (Octadecanoate)
   16 NADPH + Acetyl-CoA + 23 H+ + 8 Malonyl-CoA → 7 H2O + 16 NADP + 9 CoA + 8 CO2 + ocdca  (cytosol)

36. Cofactor Pool
   0.005 Mn2+ + 0.005 Ca2+ + 0.005 Fe2+ + 0.005 K+ + 0.005 BIOT + 0.005 PAN + 0.005 Pyridoxol + 0.005 Folate + 0.005 Nicotinamide + 0.005 ABEE + 0.005 Riboflavin + 0.005 Thiamin + 0.005 Co2+ + 0.005 Mg + 0.005 Na+ + 0.005 Cl- + 0.005 Acetyl-CoA + 0.0005 CoA + 0.0005 FAD + 0.005 NAD + 0.005 NADH + 0.005 NADP + 0.005 NADPH + 0.005 ATP + 0.005 ADP + 0.5 Phosphate + 0.005 PPi + 0.005 GTP + 0.005 GDP → Cofactor Pool  (cytosol)

37. Fatty acid oxidation (tetradecanoate)
   6 NADH + PPi + AMP + 7 Acetyl-CoA + 7 H+ + 6 FADH2 → 6 H2O + ATP + 6 NAD + 7 CoA + 6 FAD + Myristic acid  (cytosol)

38. Phenylacetyl-CoA oxygenase/reductase
   O2 + Phenylacetyl-CoA + H2 ⇌ 1,2-Dihydroxy-1,2-dihydrophenylacetyl-CoA  (cytosol)

39. indolepyruvate ferredoxin oxidoreductase (phenylpyvurate)
   CoA + Phenylpyruvate + 2 ferredoxin (oxidized) 2[4Fe-4S] ⇌ CO2 + H+ + Phenylacetyl-CoA + 2 ferredoxin (reduced) 2[4Fe-4S]  (cytosol)

40. Nicotinate Nucleotide Pyrophosphate Phosphoribosyltransferase Carboxylating
   3 Quinolinate + H+ + 5 PRPP → 13 CO + 6 PPi + 3 Nicotinate ribonucleotide  (cytosol)
   Genes: pru:PRU_0740

41. Udp-N-Acetyl-D-Galactosamine:D-Glucuronyl-N-Acetyl-1,3-Beta-D-Galactosaminylproteoglycan Beta-1,4-N-Acetylgalactosaminyltransferase, EC 2.4.1.175
   D-Glucuronyl-N-acetyl-1,3-beta-D-galactosaminylproteoglycan + UDP-N-acetyl-D-galactosamine ⇌ N-Acetyl-beta-D-galactosaminyl-1,4-beta-D-glucuronyl-N-acetyl-1,3- beta-D-galactosaminylproteoglycan + UDP  (cytosol)
   Genes: pmu:PM0775

42. dTDPglucose 4-epimerase, EC 5.1.3.2
   dTDPglucose ⇌ dTDP-galactose  (cytosol)
   Genes: parc:CI960_06775 or pje:CRM71_10845 or bvs:BARVI_07710 or vni:VIBNI_A3655

43. Cytochrome C Oxidase, EC 1.7.2.1, 1.9.3.1
   O2 + 4 H+ + 4 Cytochrome c2+ ⇌ 2 H2O + 4 Cytochrome c3+  (cytosol)
   Genes: hhy:Halhy_4875 or bpyr:ABD05_04275

44. Ferrocytochrome C Oxygen Oxidoreductase
   3 O2 + 12 H+ + 4 Cytochrome c2+ ⇌ 6 H2O + 4 Cytochrome c3+  (cytosol)

45. Monocarboxylic acid amide amidohydrolase, EC 3.5.1.4
   Monocarboxylic acid amide + H2O ⇌ Carboxylic acid + NH3  (cytosol)
   Genes: lagg:B0E33_10030

46. Fructokinase, EC 2.7.1.1, 2.7.1.4
   ATP + D-Fructose ⇌ D-fructose-6-phosphate + ADP + H+  (cytosol)
   Genes: pdt:Prede_1504 or pje:CRM71_00540

47. Dihydrolipoamide Dehydrogenase, EC 1.8.1.4
   Dihydrolipoamide + NAD ⇌ Lipoamide + NADH + H+  (cytosol)
   Genes: peo:AS203_07195

48. 3-Methyl-2-Oxobutanoate:Lipoamide Oxidoreductase(Decarboxylating And Acceptor-2-Methylpropanoylating), EC 1.2.4.4
   H+ + 3-Methyl-2-oxobutanoate + Lipoamide → S-(2-Methylpropionyl)-dihydrolipoamide + CO2  (cytosol)
   Genes: stq:Spith_2022

49. 2-oxoisovalerate dehydrogenase, putative / 3-methyl-2-oxobutanoate dehydrogenase, putative / branched-chain alpha-keto acid dehydrogenase E1 alpha subunit, putative, EC 1.2.4.4
   2-Oxo-3-methylvalerate + H+ + Lipoamide ⇌ S-(2-Methylbutanoyl)-dihydrolipoamide + CO2  (cytosol)
   Genes: stq:Spith_2022

50. tRNA-guanine:queuine tRNA-ribosyltransferase, EC 2.4.2.29
   Base Q + tRNA guanine ⇌ tRNA queuine + Guanine  (cytosol)
   Genes: psf:PSE_3210 or pdt:Prede_0797

51. Atp:L-Selenomethione S-Adenosyltransferase, EC 2.5.1.6
   H2O + ATP + Selenomethionine ⇌ Se-Adenosylselenomethionine + Phosphate + PPi + H+  (cytosol)
   Genes: pru:PRU_2294

52. (S)-2-Acetolactate pyruvate-lyase (carboxylating), EC 2.2.1.6
   2-Hydroxyethyl-ThPP + Pyruvate ⇌ TPP + (2S)-2-hydroxy-2-methyl-3-oxobutanoate  (cytosol)
   Genes: pdt:Prede_0815 or poc:NCTC13071_00847

53. (S)-2-Aceto-2-hydroxybutanoate pyruvate-lyase (carboxylating), EC 2.2.1.6
   2-Oxobutyrate + 2-Hydroxyethyl-ThPP ⇌ TPP + 2-Aceto-2-hydroxybutanoate  (cytosol)
   Genes: pdt:Prede_0815 or poc:NCTC13071_00847

54. 2-Acetolactate pyruvate-lyase (carboxylating), EC 2.2.1.6
   Pyruvate + 2-Hydroxyethyl-ThPP ⇌ TPP + ALCTT  (cytosol)
   Genes: pdt:Prede_0815 or poc:NCTC13071_00847

55. Os03g0599800 protein, EC 5.4.99.30
   UDP-L-arabinofuranose ⇌ UDP-L-arabinose  (cytosol)
   Genes: bcir:C2I06_22570

56. Histidinol dehydrogenase, EC 1.1.1.23
   H2O + 2 NAD + L-Histidinol ⇌ 2 NADH + 3 H+ + L-Histidine  (cytosol)
   Genes: tpi:TREPR_3204 or pdt:Prede_0673

57. Udp Glucose Nad 6 Oxidoreductase
   H2O + NAD + UDP-glucose → NADH + 4 H+ + UDPglucuronate  (cytosol)
   Genes: peo:AS203_05715

58. Alpha-D-Glucuronate:N-Acetyl-Beta-D-Galactosaminyl-(1->4)-Beta-D-Glucuronosyl-Proteoglycan 3-Beta-Glucuronosyltransferase, EC 2.4.1.226
   N-Acetyl-beta-D-galactosaminyl-(1->4)-beta-D- glucuronosylproteoglycan + UDPglucuronate ⇌ beta-D-Glucuronosyl-(1->3)-N-acetyl-beta-D-galactosaminyl-(1->4)- beta-D-glucuronosylproteoglycan + UDP  (cytosol)
   Genes: pmu:PM0775

59. ATP:N-acetyl-D-hexosamine 1-phosphotransferase, EC 2.7.1.162
   N-Acetyl-D-hexosamine + ATP ⇌ 2-acetamido-2-deoxy-1-O-phosphonato-alpha-D-glucopyranose + ADP + H+  (cytosol)
   Genes: ahe:Arch_0012

60. ATP:N-acetyl-D-glucosamine 1-phosphotransferase, EC 2.7.1.162
   ATP + N-Acetyl-beta-D-glucosamine ⇌ ADP + H+ + 2-acetamido-2-deoxy-1-O-phosphonato-alpha-D-glucopyranose  (cytosol)
   Genes: peo:AS203_04965 or sme:SMc02757

61. [enzyme]-S-sulfanylcysteine:tRNA-uridine sulfurtransferase(ATP-hydrolysing), EC 2.8.1.4
   tRNA uridine + C15812 + ATP ⇌ tRNA containing s2U + C15811 + PPi + AMP  (cytosol)
   Genes: bth:BT_0155

62. GDP-mannose:GlcA-beta-(1->2)-D-Man-alpha-(1->3)-D-Glc-beta-(1->4)-D-Glc-alpha-1-diphospho-ditrans,octacis-undecaprenol 4-beta-mannosyltransferase, EC 2.4.1.251
   D-GlcA-beta-(1->2)-D-Man-alpha-(1->3)-D-Glc-beta-(1->4)-D-Glc-alpha-1-diphospho-ditrans,octacis-undecaprenol + GDP-mannose ⇌ D-Man-beta-(1,4)- GlcA-beta-(1,2)-D-Man-alpha-(1,3)-D-Glc-beta-(1,4)-Glc-alpha-1-diphosphoundecaprenol + GDP  (cytosol)
   Genes: mik:FOE78_04005

63. 2-Propyn-1-al:NAD+ oxidoreductase, EC 1.2.1.3
   2-Propyn-1-al + H2O + NAD ⇌ Propynoate + NADH + 2 H+  (cytosol)
   Genes: sld:T261_0279

64. 3alpha,7alpha-Dihydroxy-5beta-cholestan-26-al:NAD+ oxidoreductase, EC 1.2.1.3
   3alpha,7alpha-Dihydroxy-5beta-cholestan-26-al + H2O + NAD ⇌ 3alpha,7alpha-Dihydroxy-5beta-cholestanate + NADH + 2 H+  (cytosol)
   Genes: sld:T261_0279

65. UDP-glucose:ditrans,octacis-undecaprenyl-phosphate glucose phosphotransferase, EC 2.7.8.31
   (2Z,6Z,10Z,14Z,18Z,22Z,26Z,30Z,34E,38E)-3,7,11,15,19,23,27,31,35,39,43-undecamethyltetratetraconta-2,6,10,14,18,22,26,30,34,38,42-undecaen-1-yl phosphate + UDP-glucose ⇌ alpha-D-Glucopyranosyl-diphospho-ditrans,octacis-undecaprenol + UMP  (cytosol)
   Genes: pbor:BSF38_00473

66. Purine-Nucleoside:Phosphate Ribosyltransferase, EC 2.4.2.1
   Purine + Ribose 1-phosphate → Nebularine + Phosphate  (cytosol)
   Genes: peo:AS203_02085

67. NADH:(quinone-acceptor) oxidoreductase, EC 1.6.5.2
   Vitamin K + NADH + H+ ⇌ Reduced Vitamin K + NAD  (cytosol)
   Genes: bcz:BCE33L3128 or dml:Dmul_08400

68. 2-dehydro-L-idonate:NADP+ 5-oxidoreductase, EC 1.1.1.274
   2-Dehydro-D-galactonate + NADP ⇌ 2,5-diketo-D-gluconate + NADPH + H+  (cytosol)
   Genes: bzg:C4H11_09440

69. R05617_c
   37 1-4-Dihydroxy-2-naphthoate + 14 Farnesylfarnesylgeraniol ⇌ 27 CO2 + 14 PPi + 135 H+ + 47 2dmmq7  (cytosol)
   Genes: peo:AS203_09335

70. rxn01931, EC 4.1.1.-
   3-Hydroxyanthranilate + H+ → o-Aminophenol + CO2  (cytosol)

71. Teichoic acid biosynthesis
   N-Acetyl-beta-D-mannosaminyl-1,4-N-acetyl-D- glucosaminyldiphosphoundecaprenol + CDPglycerol → Teichoic acid + CMP  (cytosol)

72. Gram positive cell wall biosynthesis
   0.05 Teichoic acid + 1.5 generic peptidoglycan (mass) → Cell Wall polymer  (cytosol)

73. protoporphyrinogen oxidase (anaerobic), EC 1.3.3.4
   3 Fumarate + ProtoporphyrinogenIX ⇌ 3 Succinate + Protoporphyrin  (cytosol)

74. diacylglycerol kinase (n-C14:0), EC 2.7.1.107
   1,2-Diacyl-sn-glycerol ditetradecanoyl + ATP ⇌ 1,2-ditetradecanoyl-sn-glycerol 3-phosphate + ADP  (cytosol)

75. CDP-diacylglycerol synthetase (n-C14:0), EC 2.7.7.41
   CTP + 1,2-ditetradecanoyl-sn-glycerol 3-phosphate ⇌ PPi + H+ + CDP-1,2-ditetradecanoylglycerol  (cytosol)

76. Peptidoglycan synthesis
   Undecaprenyl-diphospho-N-acetylmuramoyl-(N-acetylglucosamine)-L-alanyl-gamma-D-glutamyl-L-lysyl-D-alanyl-D-alanine + Undecaprenyl-diphospho-N-acetylmuramoyl--N-acetylglucosamine-L-ala-D-glu-meso-2-6-diaminopimeloyl-D-ala-D-ala + 4 ATP + H2O → generic peptidoglycan (mass) + Bactoprenyl diphosphate + 0.5 D-Alanine + 4 ADP + 4 Phosphate  (cytosol)

77. diacylglycerol kinase (n-C16:0), EC 2.7.1.107
   1,2-Diacyl-sn-glycerol dihexadecanoyl + ATP ⇌ 1,2-dihexadecanoyl-sn-glycerol 3-phosphate + ADP  (cytosol)

78. CDP-Diacylglycerol pyrophostatase (n-C16:0), EC 3.6.1.26
   CDP-1,2-dihexadecanoylglycerol + H2O ⇌ CMP + H+ + 1,2-dihexadecanoyl-sn-glycerol 3-phosphate  (cytosol)

79. DNA replication
   dATP + 0.5 dCTP + TTP + 0.5 dGTP + 4 ATP + H2O → DNA replication + 4 ADP + 4 Phosphate + PPi  (cytosol)

80. L-lysine:oxygen 6-oxidoreductase (deaminating), EC 1.4.3.20
   H2O + O2 + L-Lysine ⇌ 2-Aminoadipate 6-semialdehyde + NH3 + H2O2  (cytosol)

81. L-aminoadipate-semialdehyde dehydrogenase (NADPH), EC 1.2.1.95
   ATP + NADPH + L-2-Aminoadipate ⇌ NADP + PPi + AMP + 2-Aminoadipate 6-semialdehyde  (cytosol)

82. mevalonate kinase (gtp)
   GTP + Mevalonic acid ⇌ 5-phosphomevalonate + GDP + H+  (cytosol)

83. palmitoyl-UDP-glucosyltransferase (monoglucosyl)
   UDP-glucose + 1,2-Diacyl-sn-glycerol dihexadecanoyl ⇌ UDP + Monoglucosyl-1,2 dipalmitoylglycerol  (cytosol)

84. palmitoyl-UDP-glucosyltransferase (diglucosyl)
   UDP-glucose + Monoglucosyl-1,2 dipalmitoylglycerol ⇌ UDP + Diglucosyl-1,2 dipalmitoylglycerol  (cytosol)

85. myristoyl-UDP-glucosyltransferase (monoglucosyl)
   UDP-glucose + 1,2-Diacyl-sn-glycerol ditetradecanoyl ⇌ UDP + Monoglucosyl-1,2 dimyristoylglycerol  (cytosol)

86. myristoyl-UDP-glucosyltransferase (diglucosyl)
   UDP-glucose + Monoglucosyl-1,2 dimyristoylglycerol ⇌ UDP + Diglucosyl-1,2 dimyristoylglycerol  (cytosol)

87. nitrite oxidase
   O2 + 2 Nitrite → 2 H+ + 2 Nitrate  (cytosol)

88. 4-Aminobenzoate Hydroxylase, EC 1.14.13.27
   NADH-P-OR-NOP + O2 + 2 H+ + ABEE ⇌ p-Aminophenol + NAD(P)+ + H2O + CO2  (cytosol)

89. fatty-acyl-ACP synthase (n-C12:0ACP), mitochondrial
   2 NADPH + 2 H+ + Decanoyl-ACP + Malonyl-acyl-carrierprotein- ⇌ H2O + 2 NADP + CO2 + Dodecanoyl-ACP + ACP  (cytosol)

90. RNA transcription
   0.5 CTP + 0.5 UTP + 2 ATP + 0.5 GTP + H2O → RNA transcription + 2 ADP + 2 Phosphate + PPi  (cytosol)

91. Sodium Pump, EC 3.6.3.9, 7.2.2.l
   2 K+ [extracellular] + H2O [extracellular] + ATP [cytosol] + 3 Na+ [extracellular] ⇌ ADP [cytosol] + Phosphate [cytosol] + H+ [cytosol] + 2 K+ [cytosol] + 3 Na+ [cytosol]

92. rxn11036
   H2O + ATP + CO2 + Dimethylacryloyl-CoA → ADP + Phosphate + 2 H+ + 3-Methylglutaconyl-CoA  (cytosol)

93. alcohol dehydrogenase [NAD(P)+], EC 1.1.1.71
   NADP + H+ + Fenchyl alcohol ⇌ NADPH + (R)-(+)-Citronellal  (cytosol)

94. Aldehyde Dehydrogenase [Nad(P)+], EC 1.2.1.5
   (R)-(+)-Citronellal + H2O + NAD ⇌ NADH + Decanoate  (cytosol)

95. Cyanoglycoside glucohydrolase, EC 3.2.1.21
   Cyanoglycoside + H2O ⇌ Cyanohydrin + D-Glucose  (cytosol)
   Genes: bxy:BXY_21760 or peo:AS203_04375 or pru:PRU_1956 or bis:DXK01_002960 or boa:Bovatus_02460 or pary:A4V02_09075 or aqd:D1816_09215 or bhl:Bache_0447

96. UDPglucose:(S)-4-hydroxymandelonitrile beta-D-glucosyltransferase, EC 2.4.1.178, 2.4.1.63, 2.4.1.85
   UDP-glucose + Cyanohydrin ⇌ Cyanoglycoside + UDP  (cytosol)

97. UDP-N-acetyl-D-glucosamine:protein-O-beta-N-acetyl-D-glucosaminyl transferase, EC 2.4.1.255
   [Protein]-L-serine + UDP-N-acetylglucosamine ⇌ [Protein]-3-O-(N-acetyl-D-glucosaminyl)-L-serine + UDP  (cytosol)
   Genes: mana:MAMMFC1_02625

98. [protein]-3-O-(N-acetyl-D-glucosaminyl)-L-serine N-acetylglucosaminyl hydrolase, EC 3.2.1.169
   [Protein]-3-O-(N-acetyl-D-glucosaminyl)-L-serine + H2O ⇌ [Protein]-L-serine + N-Acetyl-D-glucosamine  (cytosol)

99. cardiolipin hydrolase (periplasm, n-C18:0)
   cardiolipin tetraoctadecanoyl + H2O ⇌ Phosphatidylglycerol dioctadecanoyl + 1,2-dioctadecanoyl-sn-glycerol 3-phosphate  (cytosol)

100. cardiolipin synthase (periplasmic, n-C18:0)
   2 Phosphatidylglycerol dioctadecanoyl ⇌ Glycerol + cardiolipin tetraoctadecanoyl  (cytosol)